One subsystem of TBhypo2152Balanced (celawson87/reverseEcology), a genome-scale metabolic model of an organism or community that the file does not name: 18 reactions and 4 genes.

1. aminopeptidase
   H2O + ala-L-Thr-L <=> L-Threonine + L-Alanine  (cytoplasm)
   Genes: kb|g.234891.CDS.200 or kb|g.234891.CDS.676 or (kb|g.234891.CDS.31 or kb|g.234891.CDS.217)

2. aminopeptidase
   H2O + ala-L-glu-L <=> L-Alanine + L-Glutamate  (cytoplasm)
   Genes: kb|g.234891.CDS.200 or kb|g.234891.CDS.676 or (kb|g.234891.CDS.31 or kb|g.234891.CDS.217)

3. aminopeptidase
   H2O + gly-glu-L <=> Glycine + L-Glutamate  (cytoplasm)
   Genes: kb|g.234891.CDS.200 or kb|g.234891.CDS.676 or (kb|g.234891.CDS.31 or kb|g.234891.CDS.217)

4. aminopeptidase, EC 3.4.13.18
   H2O + gly-asp-L <=> Glycine + L-Aspartate  (cytoplasm)
   Genes: kb|g.234891.CDS.200 or kb|g.234891.CDS.676 or (kb|g.234891.CDS.31 or kb|g.234891.CDS.217)

5. Gly-Cys aminopeptidase, EC 3.4.11.2
   H2O + Gly-Cys <=> Glycine + L-Cysteine  (cytoplasm)
   Genes: kb|g.234891.CDS.200 or kb|g.234891.CDS.676 or (kb|g.234891.CDS.31 or kb|g.234891.CDS.217)

6. aminopeptidase
   H2O + gly-asn-L <=> Glycine + L-Asparagine  (cytoplasm)
   Genes: kb|g.234891.CDS.200 or kb|g.234891.CDS.676 or (kb|g.234891.CDS.31 or kb|g.234891.CDS.217)

7. Gly-Leu aminopeptidase, EC 3.4.11.2
   H2O + Gly-Leu <=> Glycine + L-Leucine  (cytoplasm)
   Genes: kb|g.234891.CDS.200 or kb|g.234891.CDS.676 or (kb|g.234891.CDS.31 or kb|g.234891.CDS.217)

8. aminopeptidase, EC 3.4.13.18
   H2O + L-alanylglycine <=> Glycine + L-Alanine  (cytoplasm)
   Genes: kb|g.234891.CDS.200 or kb|g.234891.CDS.676 or (kb|g.234891.CDS.31 or kb|g.234891.CDS.217)

9. membrane alanyl aminopeptidase, EC 3.4.11.2, 3.4.11.1, 3.4.11.23, 3.4.13.3
   H2O + Cys-Gly <=> Glycine + L-Cysteine  (cytoplasm)
   Genes: kb|g.234891.CDS.200 or kb|g.234891.CDS.676 or (kb|g.234891.CDS.31 or kb|g.234891.CDS.217)

10. aminopeptidase, EC 3.4.13.18
   H2O + Gly-Gln <=> Glycine + L-Glutamine  (cytoplasm)
   Genes: kb|g.234891.CDS.200 or kb|g.234891.CDS.676 or (kb|g.234891.CDS.31 or kb|g.234891.CDS.217)

11. Gly-Phe aminopeptidase, EC 3.4.11.2
   H2O + Gly-Phe <=> Glycine + L-Phenylalanine  (cytoplasm)
   Genes: kb|g.234891.CDS.200 or kb|g.234891.CDS.676 or (kb|g.234891.CDS.31 or kb|g.234891.CDS.217)

12. Gly-Try aminopeptidase, EC 3.4.11.2
   H2O + Gly-Tyr <=> Glycine + L-Tyrosine  (cytoplasm)
   Genes: kb|g.234891.CDS.200 or kb|g.234891.CDS.676 or (kb|g.234891.CDS.31 or kb|g.234891.CDS.217)

13. aminopeptidase, EC 3.4.13.18
   H2O + Gly-Met <=> Glycine + L-Methionine  (cytoplasm)
   Genes: kb|g.234891.CDS.200 or kb|g.234891.CDS.676 or (kb|g.234891.CDS.31 or kb|g.234891.CDS.217)

14. aminopeptidase, EC 3.4.13.18
   H2O + Ala-Gln <=> L-Alanine + L-Glutamine  (cytoplasm)
   Genes: kb|g.234891.CDS.200 or kb|g.234891.CDS.676 or (kb|g.234891.CDS.31 or kb|g.234891.CDS.217)

15. aminopeptidase, EC 3.4.13.18
   H2O + ala-L-asp-L <=> L-Alanine + L-Aspartate  (cytoplasm)
   Genes: kb|g.234891.CDS.200 or kb|g.234891.CDS.676 or (kb|g.234891.CDS.31 or kb|g.234891.CDS.217)

16. aminopeptidase, EC 3.4.13.18
   H2O + Ala-His <=> L-Alanine + L-Histidine  (cytoplasm)
   Genes: kb|g.234891.CDS.200 or kb|g.234891.CDS.676 or (kb|g.234891.CDS.31 or kb|g.234891.CDS.217)

17. aminopeptidase
   H2O + gly-pro-L => Glycine + H+ + L-Proline  (cytoplasm)
   Genes: kb|g.234891.CDS.200 or kb|g.234891.CDS.676 or (kb|g.234891.CDS.31 or kb|g.234891.CDS.217)

18. aminopeptidase, EC 3.4.13.18
   H2O + Ala-Leu => L-Alanine + L-Leucine  (cytoplasm)
   Genes: kb|g.234891.CDS.200 or kb|g.234891.CDS.676 or (kb|g.234891.CDS.31 or kb|g.234891.CDS.217)

Genes: kb|g.234891.CDS.200, kb|g.234891.CDS.676, kb|g.234891.CDS.31, kb|g.234891.CDS.217

Subsystem: Recycling of Peptidoglycan Amino Acids|Protein degradation